A KEGG organism pathway
Organism: Methanosarcina mazei S-6 (Prokaryotes > Archaea > Methanobacteriota > Methanosarcina)
Projected from a reference pathway through KEGG orthologs, so not all of it need apply to this organism.

Reaction sequence 1
Step 1: alpha-D-Glucose => alpha-D-Glucose 6-phosphate. alpha-D-Glucose + ADP <=> alpha-D-Glucose 6-phosphate + AMP (R09085, EC 2.7.1.147). Catalysed by ADP-dependent phosphofructokinase/glucokinase: MSMAS_0831, MSMAS_0832.
Step 2: alpha-D-Glucose 6-phosphate <=> D-Fructose 6-phosphate (R13199, EC 5.3.1.9). Catalysed by glucose-6-phosphate isomerase, archaeal: MSMAS_2713.
Step 3: D-Fructose 6-phosphate => D-Fructose 1,6-bisphosphate. ADP + D-Fructose 6-phosphate <=> AMP + D-Fructose 1,6-bisphosphate (R05805, EC 2.7.1.146). Catalysed by ADP-dependent phosphofructokinase/glucokinase: MSMAS_0831, MSMAS_0832.
Step 4: D-Fructose 1,6-bisphosphate <=> Glycerone phosphate + D-Glyceraldehyde 3-phosphate (R01068, EC 4.1.2.13). Catalysed by fructose-bisphosphate aldolase / 6-deoxy-5-ketofructose 1-phosphate synthase: MSMAS_0603; fructose-bisphosphate aldolase / 2-amino-3,7-dideoxy-D-threo-hept-6-ulosonate synthase: MSMAS_0045, MSMAS_3044.
Step 5: Glycerone phosphate <=> D-Glyceraldehyde 3-phosphate. D-Glyceraldehyde 3-phosphate <=> Glycerone phosphate (R01015, EC 5.3.1.1). Catalysed by triosephosphate isomerase (TIM): MSMAS_0038.
Step 6: D-Glyceraldehyde 3-phosphate <=> 3-Phospho-D-glyceroyl phosphate. D-Glyceraldehyde 3-phosphate + Orthophosphate + NAD+ <=> 3-Phospho-D-glyceroyl phosphate + NADH + H+ (R01061, EC 1.2.1.59). Catalysed by glyceraldehyde-3-phosphate dehydrogenase (NAD(P)+) (phosphorylating): MSMAS_1945. Alternatively: D-Glyceraldehyde 3-phosphate + Orthophosphate + NADP+ <=> 3-Phospho-D-glyceroyl phosphate + NADPH + H+ (R01063, EC 1.2.1.59). Catalysed by glyceraldehyde-3-phosphate dehydrogenase (NAD(P)+) (phosphorylating): MSMAS_1945.
Step 7: 3-Phospho-D-glyceroyl phosphate <=> 3-Phospho-D-glycerate. ATP + 3-Phospho-D-glycerate <=> ADP + 3-Phospho-D-glyceroyl phosphate (R01512, EC 2.7.2.3). Catalysed by phosphoglycerate kinase: MSMAS_0820.
Step 8: 3-Phospho-D-glycerate <=> 2-Phospho-D-glycerate. 2-Phospho-D-glycerate <=> 3-Phospho-D-glycerate (R01518, EC 5.4.2.11, 5.4.2.12). Catalysed by 2,3-bisphosphoglycerate-dependent phosphoglycerate mutase: MSMAS_1687; 2,3-bisphosphoglycerate-independent phosphoglycerate mutase: MSMAS_0401; 2,3-bisphosphoglycerate-independent phosphoglycerate mutase: MSMAS_3245.
Step 9: 2-Phospho-D-glycerate <=> Phosphoenolpyruvate. 2-Phospho-D-glycerate <=> Phosphoenolpyruvate + H2O (R00658, EC 4.2.1.11). Catalysed by enolase 1/2/3: MSMAS_1890.
Step 10: Phosphoenolpyruvate => Pyruvate. ATP + Pyruvate <=> ADP + Phosphoenolpyruvate (R00200, EC 2.7.1.40). Catalysed by pyruvate kinase: MSMAS_0602.

Further reactions
* D-Fructose 1,6-bisphosphate => D-Fructose 6-phosphate. D-Fructose 1,6-bisphosphate + H2O <=> D-Fructose 6-phosphate + Orthophosphate (R00762, EC 3.1.3.11). Catalysed by fructose-1,6-bisphosphatase II: MSMAS_2508.
* Pyruvate <=> Acetyl-CoA. 2 Reduced ferredoxin + Acetyl-CoA + CO2 + 2 H+ <=> 2 Oxidized ferredoxin + Pyruvate + CoA (R01196, EC 1.2.7.1, 1.2.7.11). Catalysed by pyruvate ferredoxin oxidoreductase alpha subunit: MSMAS_3323; pyruvate ferredoxin oxidoreductase beta subunit: MSMAS_3324; pyruvate ferredoxin oxidoreductase delta subunit: MSMAS_3322; pyruvate ferredoxin oxidoreductase gamma subunit: MSMAS_3321; 2-oxoglutarate/2-oxoacid ferredoxin oxidoreductase subunit alpha: MSMAS_0883; 2-oxoglutarate/2-oxoacid ferredoxin oxidoreductase subunit beta: MSMAS_0884.
* beta-D-Glucose <=> beta-D-Glucose 6-phosphate. beta-D-Glucose + ADP <=> beta-D-Glucose 6-phosphate + AMP (R09086, EC 2.7.1.147). Catalysed by ADP-dependent phosphofructokinase/glucokinase: MSMAS_0831, MSMAS_0832.
* alpha-D-Glucose 6-phosphate <=> beta-D-Glucose 6-phosphate (R02739, EC 5.3.1.9). Catalysed by glucose-6-phosphate isomerase, archaeal: MSMAS_2713.
* alpha-D-Glucose 6-phosphate <=> beta-D-Fructose 6-phosphate (R02740, EC 5.3.1.9). Catalysed by glucose-6-phosphate isomerase, archaeal: MSMAS_2713.
* Pyruvate <=> Phosphoenolpyruvate. ATP + Pyruvate + H2O <=> AMP + Phosphoenolpyruvate + Orthophosphate (R00199, EC 2.7.9.2). Catalysed by pyruvate, water dikinase: MSMAS_1984.
* Pyruvate <=> Phosphoenolpyruvate. ATP + Pyruvate + Orthophosphate <=> AMP + Phosphoenolpyruvate + Diphosphate (R00206, EC 2.7.9.1). Catalysed by pyruvate, orthophosphate dikinase: MSMAS_2910.
* Acetyl-CoA => Acetate. ATP + Acetate + CoA <=> ADP + Acetyl-CoA + Orthophosphate (R00229, EC 6.2.1.13). Catalysed by acetate---CoA ligase (ADP-forming) subunit alpha: MSMAS_0944; acetate---CoA ligase (ADP-forming) subunit beta: MSMAS_0812.
* Acetate => Acetyl-CoA. ATP + Acetate + CoA <=> AMP + Diphosphate + Acetyl-CoA (R00235, EC 6.2.1.1). Catalysed by acetyl-CoA synthetase: MSMAS_1509.
* Ethanol <=> Acetaldehyde. Ethanol + NAD+ <=> Acetaldehyde + NADH + H+ (R00754, EC 1.1.1.1). Catalysed by alcohol dehydrogenase: MSMAS_1957.
* D-Glucose 1-phosphate <=> alpha-D-Glucose 6-phosphate (R00959, EC 5.4.2.2). Catalysed by phosphomannomutase / phosphoglucomutase: MSMAS_3146.

Compounds on the reference map, across all species
Pyruvate; Acetyl-CoA; D-Glucose; Acetate; Oxaloacetate; Thiamin diphosphate; Phosphoenolpyruvate; Acetaldehyde; D-Fructose 6-phosphate; D-Glucose 1-phosphate; Glycerone phosphate; D-Glyceraldehyde 3-phosphate; (S)-Lactate; 3-Phospho-D-glycerate; beta-D-Glucose; 3-Phospho-D-glyceroyl phosphate; alpha-D-Glucose; D-Fructose 1,6-bisphosphate; Ethanol; 2-Phospho-D-glycerate; alpha-D-Glucose 6-phosphate; 2,3-Bisphospho-D-glycerate; beta-D-Glucose 6-phosphate; Salicin; 2-(alpha-Hydroxyethyl)thiamine diphosphate; Arbutin; Arbutin 6-phosphate; Salicin 6-phosphate; Enzyme N6-(lipoyl)lysine; Enzyme N6-(dihydrolipoyl)lysine; [Dihydrolipoyllysine-residue acetyltransferase] S-acetyldihydrolipoyllysine

Name of this pathway: Glycolysis / Gluconeogenesis - Methanosarcina mazei S-6
KEGG pathway mmj00010
Class: Metabolism > Carbohydrate metabolism

Glycolysis is the process of converting glucose into pyruvate and generating small amounts of ATP (energy) and NADH (reducing power). It is a central pathway that produces important precursor metabolites: six-carbon compounds of glucose-6P and fructose-6P and three-carbon compounds of glycerone-P, glyceraldehyde-3P, glycerate-3P, phosphoenolpyruvate, and pyruvate. Acetyl-CoA, another important precursor metabolite, is produced by oxidative decarboxylation of pyruvate. When the enzyme genes of this pathway are examined in completely sequenced genomes, the reaction steps of three-carbon compounds from glycerone-P to pyruvate form a conserved core module, which is found in almost all organisms and which sometimes contains operon structures in bacterial genomes. Gluconeogenesis is a synthesis pathway of glucose from noncarbohydrate precursors. It is essentially a reversal of glycolysis with minor variations of alternative paths.

Modules complete in this genome
* Glycolysis, core module involving three-carbon compounds (M00002)
* Glycolysis (Embden-Meyerhof pathway), glucose => pyruvate (M00001)
* Pyruvate oxidation, pyruvate => acetyl-CoA (M00307)

Related pathways
* Citrate cycle (TCA cycle); Pentose phosphate pathway; Starch and sucrose metabolism; Pyruvate metabolism; Propanoate metabolism; Carbon fixation by Calvin cycle
